Cardiolipin Biosynthesis CL(i-13:0/i-21:0/a-15:0/a-21:0) (SMP0059880, PW060825)

Organism: Homo sapiens
Category: Disease

Summary:
Cardiolipin (CL) is an important component of the inner mitochondrial membrane where it constitutes about 20% of the total lipid composition. It is essential for the optimal function of numerous enzymes that are involved in mitochondrial energy metabolism. (Wikipedia) Cardiolipin biosynthesis occurs mainly in the mitochondria, but there also exists an alternative synthesis route for CDP-diacylglycerol that takes place in the endoplasmic reticulum. This second route may supplement this pathway. All membrane-localized enzymes are coloured dark green in the image. First, dihydroxyacetone phosphate (or glycerone phosphate) from glycolysis is used by the cytosolic enzyme glycerol-3-phosphate dehydrogenase [NAD(+)] to synthesize sn-glycerol 3-phosphate. Second, the mitochondrial outer membrane enzyme glycerol-3-phosphate acyltransferase esterifies an acyl-group to the sn-1 position of sn-glycerol 3-phosphate to form 1-acyl-sn-glycerol 3-phosphate (lysophosphatidic acid or LPA). Third, the enzyme 1-acyl-sn-glycerol-3-phosphate acyltransferase converts LPA into phosphatidic acid (PA or 1,2-diacyl-sn-glycerol 3-phosphate) by esterifying an acyl-group to the sn-2 position of the glycerol backbone. PA is then transferred to the inner mitochondrial membrane to continue cardiolipin synthesis. Fourth, magnesium-dependent phosphatidate cytidylyltransferase catalyzes the conversion of PA into CDP-diacylglycerol. Fifth, CDP-diacylglycerol--glycerol-3-phosphate 3-phosphatidyltransferase synthesizes phosphatidylglycerophosphate (PGP). Sixth, phosphatidylglycerophosphatase and protein-tyrosine phosphatase dephosphorylates PGP to form phosphatidylglycerol (PG). Last, cardiolipin synthase catalyzes the synthesis of cardiolipin by transferring a phosphatidyl group from a second CDP-diacylglycerol to PG. It requires a divalent metal cation cofactor. Newly synthesized cardiolipins undergo remodeling, a process carried out by the enzyme tafazzin. A mutated tafazzin gene disrupts this post-synthetic remodeling and causes Barth syndrome (BTHS), an X-linked human disease (PMID: 16973164). BTHS patients seem to lack acyl specificity and consequently, many potential cardiolipin species can exist (PMID: 16226238).

Proteins:
Phosphatidate cytidylyltransferase 2 (CDS2, O95674); Cardiolipin synthase (CRLS1, Q9UJA2); CDP-diacylglycerol--glycerol-3-phosphate 3-phosphatidyltransferase, mitochondrial (PGS1, Q32NB8); Glycerol-3-phosphate acyltransferase 1, mitochondrial (GPAM, Q9HCL2); Glycerol-3-phosphate dehydrogenase [NAD(+)], cytoplasmic (GPD1, P21695); Phosphatidylglycerophosphatase and protein-tyrosine phosphatase 1 (PTPMT1, Q8WUK0); 1-acyl-sn-glycerol-3-phosphate acyltransferase epsilon (AGPAT5, Q9NUQ2)

Metabolites:
CDP-DG(a-15:0/a-21:0); CDP-DG(i-13:0/i-21:0); CL(i-13:0/i-21:0/a-15:0/a-21:0); Coenzyme A; Cytidine monophosphate; Cytidine triphosphate; Dihydroxyacetone phosphate; Glycerol 3-phosphate; Hydrogen Ion; Isoheneicosanoyl-CoA; Isotridecanoyl-CoA; LPA(i-13:0/0:0); NAD; NADH; PA(i-13:0/i-21:0); PG(i-13:0/i-21:0); PGP(i-13:0/i-21:0); Phosphate; Pyrophosphate; Water

Reactions and transport:
1. NADH + Dihydroxyacetone phosphate + Hydrogen Ion => NAD + Glycerol 3-phosphate; enzyme: Glycerol-3-phosphate dehydrogenase [NAD(+)], cytoplasmic (GPD1)
2. Isotridecanoyl-CoA + Glycerol 3-phosphate => Coenzyme A + LPA(i-13:0/0:0); enzyme: Glycerol-3-phosphate acyltransferase 1, mitochondrial (GPAM)
3. LPA(i-13:0/0:0) + Isoheneicosanoyl-CoA => Coenzyme A + PA(i-13:0/i-21:0); enzyme: 1-acyl-sn-glycerol-3-phosphate acyltransferase epsilon (AGPAT5)
4. Cytidine triphosphate + PA(i-13:0/i-21:0) => CDP-DG(i-13:0/i-21:0) + Pyrophosphate; enzyme: Phosphatidate cytidylyltransferase 2 (CDS2); EC 2.7.7.41
5. CDP-DG(i-13:0/i-21:0) + Glycerol 3-phosphate => Cytidine monophosphate + PGP(i-13:0/i-21:0); enzyme: CDP-diacylglycerol--glycerol-3-phosphate 3-phosphatidyltransferase, mitochondrial (PGS1); EC 2.7.8.5
6. PGP(i-13:0/i-21:0) + Water => PG(i-13:0/i-21:0) + Phosphate; enzyme: Phosphatidylglycerophosphatase and protein-tyrosine phosphatase 1 (PTPMT1)
7. CDP-DG(a-15:0/a-21:0) + PG(i-13:0/i-21:0) => Cytidine monophosphate + CL(i-13:0/i-21:0/a-15:0/a-21:0); enzyme: Cardiolipin synthase (CRLS1)

Linked pathways:
Glycolysis via Dihydroxyacetone phosphate

References:
PMID 16678169, PMID 21173190, PMID 22409430, PMID 18238778, PMID 16460752, PMID 24549054, PMID 7772607, PMID 14702039, PMID 17974005